Lysine biosynthesis in Ailuropoda melanoleuca
Subsystem of Path2Models BMID000000141599, a genome-scale metabolic model of Ailuropoda melanoleuca. It holds 7 reactions and 5 genes.
The model assigns no subsystems; reactions are grouped by the KEGG pathway of their KEGG reaction, so a group may be only a fragment of its pathway. Arrows are two-way because the pipeline did not curate directions.

- H(+) + L-2-aminoadipate + ATP <=> diphosphate(3-) + L-Aminoadipate_adenylate in the intracellular. L-2-aminoadipate-6-semialdehyde:NAD(P)+ 6-oxidoreductase (EC 1.2.1.31), encoded by ALDH7A1.
- L-Aminoadipate_adenylate + Holo-Lys2 <=> H(+) + AMP + alpha-Aminoadipoyl-S-acyl enzyme in the intracellular. L-2-Aminoadipate-6-semialdehyde:NAD(P)+ 6-oxidoreductase (EC 1.2.1.31), encoded by ALDH7A1.
- H(+) + alpha-Aminoadipoyl-S-acyl enzyme + NADPH <=> allysine zwitterion + NADP(+) + Holo-Lys2 in the intracellular. L-2-Aminoadipate-6-semialdehyde:NAD(P)+ 6-oxidoreductase (EC 1.2.1.31), encoded by ALDH7A1.
- H2O + L-saccharopine + NADP(+) <=> H(+) + allysine zwitterion + NADPH + L-glutamate in the intracellular. N6-(L-1,3-Dicarboxypropyl)-L-lysine:NADP+ oxidoreductase (EC 1.5.1.10, 1.5.1.9), encoded by AASS.
- 2-oxoglutarate + L-2-aminoadipate <=> 2-oxoadipate(2-) + L-glutamate in the intracellular. L-2-aminoadipate:2-oxoglutarate aminotransferase (EC 2.6.1.39), encoded by AADAT.
- H2O + but-1-ene-1,2,4-tricarboxylate <=> (2R)-homocitrate in the intracellular. 2-Hydroxybutane-1,2,4-tricarboxylate hydro-lyase (EC 4.2.1.114, 4.2.1.36, 4.2.1.79), encoded by ACO1 or ACO2.
- H2O + L-saccharopine + NAD(+) <=> H(+) + NADH(2-) + 2-oxoglutarate + L-lysinium(1+) in the intracellular. N6-(L-1,3-Dicarboxypropyl)-L-lysine:NAD+ oxidoreductase (L-lysine-forming) (EC 1.5.1.7), encoded by AASS.

Genes: ALDH7A1, AADAT, ACO1, ACO2, AASS